Glyoxylate Metabolism in an organism or community that the file does not name
Subsystem of SRR9220211.asm1 (Gibbons-Lab/2021_microbiome_course_data), a genome-scale metabolic model of an organism or community that the file does not name. It holds 4 reactions and 4 genes.
The model file names no subsystems; reactions are grouped by the subsystem or pathway that their identifiers have in BiGG, VMH, KEGG or MetaCyc, so a group may be only a fragment of its pathway.

1. Glyoxalate carboligase (GLXCL), EC 4.1.1.47
   2 Glyoxylate + H+ → 2-Hydroxy-3-oxopropanoate + CO2  (cytosol)
   Genes: k141_12_9

2. Glycerate kinase (GLYCK), EC 2.7.1.31
   ATP + (R)-Glycerate → 3-Phospho-D-glycerate + ADP + H+  (cytosol)
   Genes: k141_533_3

3. Glycolate dehydrogenase (NAD) (GLYCLTDx), EC 1.1.1.26, 1.1.1.29, 1.1.1.79
   Glyoxylate + H+ + NADH → Glycolate + NAD+  (cytosol)
   Genes: k141_185_8 or k141_555_50

4. Glycolate dehydrogenase (NADP) (GLYCLTDy), EC 1.1.1.79
   Glyoxylate + H+ + NADPH → Glycolate + NADP+  (cytosol)
   Genes: k141_185_8

Genes: k141_12_9, k141_533_3, k141_185_8, k141_555_50